Transport in an organism or community that the file does not name
Subsystem of GCF_020709385.1 (pascalaldo/bigg_models_data), a genome-scale metabolic model of an organism or community that the file does not name. It holds 124 reactions and 171 genes.
The model file names no subsystems; reactions are grouped by the subsystem or pathway that their identifiers have in BiGG, VMH, KEGG or MetaCyc, so a group may be only a fragment of its pathway.

reaction | equation | compartment | EC | gene rule | PMID
2  hydroxymethyl phenol transport inout via proton symport | 2 Hydroxymethyl phenol [extracellular space] + H+ [extracellular space] <-> 2 Hydroxymethyl phenol [cytosol] + H+ [cytosol] | several | - | - | -
2 Phosphoglycolate transport inout via proton symport | 2-Phosphoglycolate [extracellular space] + H+ [extracellular space] <-> 2-Phosphoglycolate [cytosol] + H+ [cytosol] | several | - | - | -
N-Acetyl-D-glucosamine transport via PEP:Pyr PTS | N-Acetyl-D-glucosamine [extracellular space] + Phosphoenolpyruvate [cytosol] -> N-Acetyl-D-glucosamine 6-phosphate [cytosol] + Pyruvate [cytosol] | several | - | CLOINNGCF_020709385_10335 or (CLOINNGCF_020709385_04095 and CLOINNGCF_020709385_15630) or (CLOINNGCF_020709385_04095 and CLOINNGCF_020709385_15630 and CLOINNGCF_020709385_20525) | -
Galactose transport via PTS | D-Galactose [extracellular space] + Phosphoenolpyruvate [cytosol] <-> D-Galactose 6-phosphate [cytosol] + Pyruvate [cytosol] | several | - | CLOINNGCF_020709385_04095 and CLOINNGCF_020709385_15630 | -
Lactose transport via PEP:Pyr PTS | Lactose [extracellular space] + Phosphoenolpyruvate [cytosol] <-> Lactose-6-phosphate [cytosol] + Pyruvate [cytosol] | several | - | - | -
Dipeptide transport via ABC system ala-gln | Ala-Gln [extracellular space] + ATP [cytosol] + H2O [cytosol] -> ADP [cytosol] + Ala-Gln [cytosol] + H+ [cytosol] + Phosphate [cytosol] | several | - | - | -
Dipeptide transport via ABC system ala-gly | L-alanylglycine [extracellular space] + ATP [cytosol] + H2O [cytosol] -> ADP [cytosol] + L-alanylglycine [cytosol] + H+ [cytosol] + Phosphate [cytosol] | several | - | - | -
Dipeptide transport via ABC system ala-his | Ala-His [extracellular space] + ATP [cytosol] + H2O [cytosol] -> ADP [cytosol] + Ala-His [cytosol] + H+ [cytosol] + Phosphate [cytosol] | several | - | - | -
Dipeptide transport via ABC system ala-leu | Ala-Leu [extracellular space] + ATP [cytosol] + H2O [cytosol] -> ADP [cytosol] + Ala-Leu [cytosol] + H+ [cytosol] + Phosphate [cytosol] | several | - | - | -
Dipeptide transport via ABC system ala-thr | Ala-L-Thr-L [extracellular space] + ATP [cytosol] + H2O [cytosol] -> ADP [cytosol] + Ala-L-Thr-L [cytosol] + H+ [cytosol] + Phosphate [cytosol] | several | - | - | -
L-alanine transport via ABC system | L-Alanine [extracellular space] + ATP [cytosol] + H2O [cytosol] -> ADP [cytosol] + L-Alanine [cytosol] + H+ [cytosol] + Phosphate [cytosol] | several | - | CLOINNGCF_020709385_09305 or CLOINNGCF_020709385_17235 or CLOINNGCF_020709385_17240 or (CLOINNGCF_020709385_05445 and CLOINNGCF_020709385_05450 and CLOINNGCF_020709385_05455 and CLOINNGCF_020709385_05460 and CLOINNGCF_020709385_05465) | -
Arbutin transport via PEPPyr PTS | Arbutin [extracellular space] + Phosphoenolpyruvate [cytosol] -> Arbutin 6-phosphate [cytosol] + Pyruvate [cytosol] | several | - | CLOINNGCF_020709385_08350 or (CLOINNGCF_020709385_04095 and CLOINNGCF_020709385_15630) or (CLOINNGCF_020709385_04095 and CLOINNGCF_020709385_15630 and CLOINNGCF_020709385_20260) | -
L-arabinose transport via ABC system | L-Arabinose [extracellular space] + ATP [cytosol] + H2O [cytosol] -> ADP [cytosol] + L-Arabinose [cytosol] + H+ [cytosol] + Phosphate [cytosol] | several | 3.6.3.17 | CLOINNGCF_020709385_03790 and CLOINNGCF_020709385_03795 | -
L-arabinose transport via proton symport | L-Arabinose [extracellular space] + H+ [extracellular space] -> L-Arabinose [cytosol] + H+ [cytosol] | several | - | CLOINNGCF_020709385_03505 | -
L-ascorbate transport via PEP:Pyr PTS | L-Ascorbate [extracellular space] + Phosphoenolpyruvate [cytosol] -> L-ascorbate-6-phosphate [cytosol] + Pyruvate [cytosol] | several | - | CLOINNGCF_020709385_01210 and CLOINNGCF_020709385_01215 and CLOINNGCF_020709385_04095 and CLOINNGCF_020709385_15630 | -
L-aspartate transport via ABC system | L-Aspartate [extracellular space] + ATP [cytosol] + H2O [cytosol] -> ADP [cytosol] + L-Aspartate [cytosol] + H+ [cytosol] + Phosphate [cytosol] | several | 3.6.3.21 | CLOINNGCF_020709385_09305 or CLOINNGCF_020709385_17235 or CLOINNGCF_020709385_17240 or (CLOINNGCF_020709385_09300 and CLOINNGCF_020709385_21405) | -
Biotin ABC transporter | ATP [cytosol] + Biotin [extracellular space] + H2O [cytosol] -> ADP [cytosol] + Biotin [cytosol] + H+ [cytosol] + Phosphate [cytosol] | several | - | CLOINNGCF_020709385_17200 and CLOINNGCF_020709385_20285 and CLOINNGCF_020709385_20290 and CLOINNGCF_020709385_20295 | -
Calcium efflux  via ABC system | ATP [cytosol] + Calcium [cytosol] + H2O [cytosol] -> ADP [cytosol] + Calcium [extracellular space] + H+ [cytosol] + Phosphate [cytosol] | several | 3.6.3.8 | CLOINNGCF_020709385_08010 | -
Cadmium transport out via ABC system | ATP [cytosol] + Cadmium [cytosol] + H2O [cytosol] -> ADP [cytosol] + Cadmium [extracellular space] + H+ [cytosol] + Phosphate [cytosol] | several | 3.6.3.3, 3.6.3.46 | CLOINNGCF_020709385_02335 | -
Choline sulfate transport in via ABC system | ATP [cytosol] + Choline sulfate [extracellular space] + H2O [cytosol] -> ADP [cytosol] + Choline sulfate [cytosol] + H+ [cytosol] + Phosphate [cytosol] | several | - | CLOINNGCF_020709385_01940 or CLOINNGCF_020709385_16215 | -
L-cysteine transport via ABC system | ATP [cytosol] + L-Cysteine [extracellular space] + H2O [cytosol] -> ADP [cytosol] + L-Cysteine [cytosol] + H+ [cytosol] + Phosphate [cytosol] | several | 3.6.3.21 | CLOINNGCF_020709385_09305 or CLOINNGCF_020709385_12430 or CLOINNGCF_020709385_17235 or CLOINNGCF_020709385_17240 | -
D-alanine transport via proton symport | D-Alanine [extracellular space] + H+ [extracellular space] -> D-Alanine [cytosol] + H+ [cytosol] | several | - | CLOINNGCF_020709385_02355 or CLOINNGCF_020709385_12755 | -
Dipeptide transport via ABC system  ala asp | Ala L asp L [extracellular space] + ATP [cytosol] + H2O [cytosol] -> ADP [cytosol] + Ala L asp L [cytosol] + H+ [cytosol] + Phosphate [cytosol] | several | - | CLOINNGCF_020709385_05475 and CLOINNGCF_020709385_05480 and CLOINNGCF_020709385_05485 and CLOINNGCF_020709385_05545 | -
Dipeptide transport via ABC system  gly glu | ATP [cytosol] + Gly glu L [extracellular space] + H2O [cytosol] -> ADP [cytosol] + Gly glu L [cytosol] + H+ [cytosol] + Phosphate [cytosol] | several | - | CLOINNGCF_020709385_05475 and CLOINNGCF_020709385_05480 and CLOINNGCF_020709385_05485 and CLOINNGCF_020709385_05545 | -
Dipeptide transport via ABC system  met ala | ATP [cytosol] + H2O [cytosol] + Met L ala L C8H16N2O3S [extracellular space] -> ADP [cytosol] + H+ [cytosol] + Met L ala L C8H16N2O3S [cytosol] + Phosphate [cytosol] | several | - | CLOINNGCF_020709385_05475 and CLOINNGCF_020709385_05480 and CLOINNGCF_020709385_05485 and CLOINNGCF_020709385_05545 | -
Dipeptide transport via ABC system  gly asp | ATP [cytosol] + Gly asp L [extracellular space] + H2O [cytosol] -> ADP [cytosol] + Gly asp L [cytosol] + H+ [cytosol] + Phosphate [cytosol] | several | - | CLOINNGCF_020709385_05475 and CLOINNGCF_020709385_05480 and CLOINNGCF_020709385_05485 and CLOINNGCF_020709385_05545 | -
Dipeptide transport via ABC system  gly pro L | ATP [cytosol] + Gly pro L C7H12N2O3 [extracellular space] + H2O [cytosol] -> ADP [cytosol] + Gly pro L C7H12N2O3 [cytosol] + H+ [cytosol] + Phosphate [cytosol] | several | - | CLOINNGCF_020709385_05475 and CLOINNGCF_020709385_05480 and CLOINNGCF_020709385_05485 and CLOINNGCF_020709385_05545 | -
Dipeptide transport via ABC system  cgly | ATP [cytosol] + Cys Gly [extracellular space] + H2O [cytosol] -> ADP [cytosol] + Cys Gly [cytosol] + H+ [cytosol] + Phosphate [cytosol] | several | - | CLOINNGCF_020709385_05475 and CLOINNGCF_020709385_05480 and CLOINNGCF_020709385_05485 and CLOINNGCF_020709385_05545 | -
Dipeptide transport via ABC system  ala glu | Ala L glu L [extracellular space] + ATP [cytosol] + H2O [cytosol] -> ADP [cytosol] + Ala L glu L [cytosol] + H+ [cytosol] + Phosphate [cytosol] | several | - | CLOINNGCF_020709385_05475 and CLOINNGCF_020709385_05480 and CLOINNGCF_020709385_05485 and CLOINNGCF_020709385_05545 | -
Dipeptide transport via ABC system  gly asn | ATP [cytosol] + Gly asn L [extracellular space] + H2O [cytosol] -> ADP [cytosol] + Gly asn L [cytosol] + H+ [cytosol] + Phosphate [cytosol] | several | - | CLOINNGCF_020709385_05475 and CLOINNGCF_020709385_05480 and CLOINNGCF_020709385_05485 and CLOINNGCF_020709385_05545 | -
D-serine transport via proton symport | H+ [extracellular space] + D-Serine [extracellular space] -> H+ [cytosol] + D-Serine [cytosol] | several | - | CLOINNGCF_020709385_02355 | -
Iron (II) transport via ABC system | ATP [cytosol] + Fe2+ [extracellular space] + H2O [cytosol] -> ADP [cytosol] + Fe2+ [cytosol] + H+ [cytosol] + Phosphate [cytosol] | several | - | CLOINNGCF_020709385_02740 or CLOINNGCF_020709385_05250 or CLOINNGCF_020709385_07215 or CLOINNGCF_020709385_18410 or CLOINNGCF_020709385_21460 or (CLOINNGCF_020709385_07215 and CLOINNGCF_020709385_07220) | -
Iron (III) transport via ABC system | ATP [cytosol] + Iron (Fe3+) [extracellular space] + H2O [cytosol] -> ADP [cytosol] + Iron (Fe3+) [cytosol] + H+ [cytosol] + Phosphate [cytosol] | several | 3.6.3.30 | CLOINNGCF_020709385_00205 or CLOINNGCF_020709385_00210 or CLOINNGCF_020709385_00215 or CLOINNGCF_020709385_05250 or CLOINNGCF_020709385_20330 or (CLOINNGCF_020709385_00205 and CLOINNGCF_020709385_00210) or (CLOINNGCF_020709385_00205 and CLOINNGCF_020709385_00215) or (CLOINNGCF_020709385_00210 and CLOINNGCF_020709385_00215) or (CLOINNGCF_020709385_00205 and CLOINNGCF_020709385_00210 and CLOINNGCF_020709385_00215) | -
Iron  III  dicitrate transport via ABC system | ATP [cytosol] + 2 Citrate [extracellular space] + Iron (Fe3+) [extracellular space] + H2O [cytosol] -> ADP [cytosol] + 2 Citrate [cytosol] + Iron (Fe3+) [cytosol] + H+ [cytosol] + Phosphate [cytosol] | several | - | CLOINNGCF_020709385_00205 or CLOINNGCF_020709385_00215 or (CLOINNGCF_020709385_00205 and CLOINNGCF_020709385_00215) | -
D-fructose transport via PEP:Pyr PTS | D-Fructose [extracellular space] + Phosphoenolpyruvate [cytosol] -> D-Fructose 1-phosphate [cytosol] + Pyruvate [cytosol] | several | - | CLOINNGCF_020709385_03200 or CLOINNGCF_020709385_09635 or CLOINNGCF_020709385_10895 or (CLOINNGCF_020709385_01185 and CLOINNGCF_020709385_17165) or (CLOINNGCF_020709385_05890 and CLOINNGCF_020709385_05895) or (CLOINNGCF_020709385_15105 and CLOINNGCF_020709385_15110) or (CLOINNGCF_020709385_03205 and CLOINNGCF_020709385_04095 and CLOINNGCF_020709385_15630) or (CLOINNGCF_020709385_04095 and CLOINNGCF_020709385_06675 and CLOINNGCF_020709385_15630) or (CLOINNGCF_020709385_04095 and CLOINNGCF_020709385_09635 and CLOINNGCF_020709385_15630) or (CLOINNGCF_020709385_04095 and CLOINNGCF_020709385_15630 and CLOINNGCF_020709385_21440) or (CLOINNGCF_020709385_04095 and CLOINNGCF_020709385_15630 and CLOINNGCF_020709385_21445) or (CLOINNGCF_020709385_04095 and CLOINNGCF_020709385_15630 and CLOINNGCF_020709385_21450) or (CLOINNGCF_020709385_07260 and CLOINNGCF_020709385_16315 and CLOINNGCF_020709385_16320) or (CLOINNGCF_020709385_08675 and CLOINNGCF_020709385_08680 and CLOINNGCF_020709385_09925 and CLOINNGCF_020709385_14535) or (CLOINNGCF_020709385_13300 and CLOINNGCF_020709385_14435 and CLOINNGCF_020709385_15170 and CLOINNGCF_020709385_20480) or (CLOINNGCF_020709385_21330 and CLOINNGCF_020709385_21335 and CLOINNGCF_020709385_21340 and CLOINNGCF_020709385_21350) or (CLOINNGCF_020709385_04095 and CLOINNGCF_020709385_14540 and CLOINNGCF_020709385_15630 and CLOINNGCF_020709385_20590 and CLOINNGCF_020709385_20600) | -
Galactitol transport via PEP:Pyr PTS | Galactitol [extracellular space] + Phosphoenolpyruvate [cytosol] -> Galactitol 1-phosphate [cytosol] + Pyruvate [cytosol] | several | - | (CLOINNGCF_020709385_04095 and CLOINNGCF_020709385_15630) or (CLOINNGCF_020709385_00975 and CLOINNGCF_020709385_06865 and CLOINNGCF_020709385_14680) or (CLOINNGCF_020709385_01400 and CLOINNGCF_020709385_06080 and CLOINNGCF_020709385_06870) or (CLOINNGCF_020709385_06080 and CLOINNGCF_020709385_06090 and CLOINNGCF_020709385_06865) or (CLOINNGCF_020709385_04095 and CLOINNGCF_020709385_06080 and CLOINNGCF_020709385_06865 and CLOINNGCF_020709385_14680 and CLOINNGCF_020709385_15630) | -
D-glucosamine transport via PEP:Pyr PTS | D-Glucosamine [extracellular space] + Phosphoenolpyruvate [cytosol] -> D-Glucosamine 6-phosphate [cytosol] + Pyruvate [cytosol] | several | - | CLOINNGCF_020709385_20260 or (CLOINNGCF_020709385_04095 and CLOINNGCF_020709385_15630) or (CLOINNGCF_020709385_04095 and CLOINNGCF_020709385_10335 and CLOINNGCF_020709385_15630) | -
D-glucose transport via ABC system | ATP [cytosol] + D-Glucose [extracellular space] + H2O [cytosol] -> ADP [cytosol] + D-Glucose [cytosol] + H+ [cytosol] + Phosphate [cytosol] | several | 3.6.3.17 | CLOINNGCF_020709385_03395 or (CLOINNGCF_020709385_03790 and CLOINNGCF_020709385_03795 and CLOINNGCF_020709385_05985) | -
D-glucose transport via PEP:Pyr PTS | D-Glucose [extracellular space] + Phosphoenolpyruvate [cytosol] -> D-Glucose 6-phosphate [cytosol] + Pyruvate [cytosol] | several | - | CLOINNGCF_020709385_10325 or CLOINNGCF_020709385_12370 or CLOINNGCF_020709385_20260 or CLOINNGCF_020709385_21370 or (CLOINNGCF_020709385_08350 and CLOINNGCF_020709385_10010) or (CLOINNGCF_020709385_04095 and CLOINNGCF_020709385_10335 and CLOINNGCF_020709385_15630) or (CLOINNGCF_020709385_04095 and CLOINNGCF_020709385_15630 and CLOINNGCF_020709385_21440) or (CLOINNGCF_020709385_04095 and CLOINNGCF_020709385_15630 and CLOINNGCF_020709385_21445) or (CLOINNGCF_020709385_04095 and CLOINNGCF_020709385_15630 and CLOINNGCF_020709385_21450) or (CLOINNGCF_020709385_04095 and CLOINNGCF_020709385_10335 and CLOINNGCF_020709385_15630 and CLOINNGCF_020709385_20525) or (CLOINNGCF_020709385_04095 and CLOINNGCF_020709385_15630 and CLOINNGCF_020709385_20525 and CLOINNGCF_020709385_21430) | -
L-glutamine transport via ABC system | ATP [cytosol] + L-Glutamine [extracellular space] + H2O [cytosol] -> ADP [cytosol] + L-Glutamine [cytosol] + H+ [cytosol] + Phosphate [cytosol] | several | 3.6.3.21 | CLOINNGCF_020709385_09305 or CLOINNGCF_020709385_12430 or CLOINNGCF_020709385_17235 or CLOINNGCF_020709385_17240 | -
L-glutamate transport via ABC system | ATP [cytosol] + L-Glutamate [extracellular space] + H2O [cytosol] -> ADP [cytosol] + L-Glutamate [cytosol] + H+ [cytosol] + Phosphate [cytosol] | several | 3.6.3.21 | CLOINNGCF_020709385_09305 or CLOINNGCF_020709385_17235 or CLOINNGCF_020709385_17240 or (CLOINNGCF_020709385_09300 and CLOINNGCF_020709385_21405) | -
Na+/glutamate symport | L-Glutamate [extracellular space] + Sodium [extracellular space] -> L-Glutamate [cytosol] + Sodium [cytosol] | several | - | CLOINNGCF_020709385_20305 | -
Glycine betaine transport via ABC system | ATP [cytosol] + Glycine betaine [extracellular space] + H2O [cytosol] -> ADP [cytosol] + Glycine betaine [cytosol] + H+ [cytosol] + Phosphate [cytosol] | several | - | CLOINNGCF_020709385_01940 or CLOINNGCF_020709385_16215 or (CLOINNGCF_020709385_16215 and CLOINNGCF_020709385_20870 and CLOINNGCF_020709385_20875) | -
Sn-Glycerol 3-phosphate transport via ABC system | ATP [cytosol] + Glycerol 3-phosphate [extracellular space] + H2O [cytosol] -> ADP [cytosol] + Glycerol 3-phosphate [cytosol] + H+ [cytosol] + Phosphate [cytosol] | several | 3.6.3.20 | CLOINNGCF_020709385_05985 | -
Gly-Cys ABC transporters | ATP [cytosol] + Gly-Cys [extracellular space] + H2O [cytosol] -> ADP [cytosol] + Gly-Cys [cytosol] + Phosphate [cytosol] | several | - | - | -
Dipeptide transport via ABC system gly-gln | ATP [cytosol] + Gly-Gln [extracellular space] + H2O [cytosol] -> ADP [cytosol] + Gly-Gln [cytosol] + H+ [cytosol] + Phosphate [cytosol] | several | - | - | -
Tripeptide transport | ATP [cytosol] + Glycine-glycine-glutamine tripeptide [extracellular space] + H2O [cytosol] -> ADP [cytosol] + Glycine-glycine-glutamine tripeptide [cytosol] + H+ [cytosol] + Phosphate [cytosol] | several | - | - | -
Gly-Leu ABC transporters | ATP [cytosol] + Gly-Leu [extracellular space] + H2O [cytosol] -> ADP [cytosol] + Gly-Leu [cytosol] + Phosphate [cytosol] | several | - | - | -
Dipeptide transport via ABC system gly-met | ATP [cytosol] + Gly-Met [extracellular space] + H2O [cytosol] -> ADP [cytosol] + Gly-Met [cytosol] + H+ [cytosol] + Phosphate [cytosol] | several | - | - | -
Gly-Phe ABC transporters | ATP [cytosol] + Gly-Phe [extracellular space] + H2O [cytosol] -> ADP [cytosol] + Gly-Phe [cytosol] + Phosphate [cytosol] | several | - | - | -
Gly-Try ABC transporters | ATP [cytosol] + Gly-Tyr [extracellular space] + H2O [cytosol] -> ADP [cytosol] + Gly-Tyr [cytosol] + Phosphate [cytosol] | several | - | - | -
Glutathione transport | ATP [cytosol] + Reduced glutathione [extracellular space] + H2O [cytosol] -> ADP [cytosol] + Reduced glutathione [cytosol] + H+ [cytosol] + Phosphate [cytosol] | several | - | CLOINNGCF_020709385_12430 or CLOINNGCF_020709385_15605 or CLOINNGCF_020709385_21405 | -
H2s transport (diffusion) | Hydrogen sulfide [cytosol] <-> Hydrogen sulfide [extracellular space] | several | - | none (spontaneous) | -
L-histidine transport via ABC system | ATP [cytosol] + H2O [cytosol] + L-Histidine [extracellular space] -> ADP [cytosol] + H+ [cytosol] + L-Histidine [cytosol] + Phosphate [cytosol] | several | 3.6.3.21 | CLOINNGCF_020709385_09305 or CLOINNGCF_020709385_17235 or CLOINNGCF_020709385_17240 | -
Hydroxymethl pyrimidine phosphate ABC transport | 4-Amino-5-hydroxymethyl-2-methylpyrimidine [extracellular space] + ATP [cytosol] + H2O [cytosol] -> 4-Amino-5-hydroxymethyl-2-methylpyrimidine [cytosol] + ADP [cytosol] + H+ [cytosol] + Phosphate [cytosol] | several | - | - | -
Hydroquinone transport inout via proton symport | H+ [extracellular space] + Hydroquinone [extracellular space] <-> H+ [cytosol] + Hydroquinone [cytosol] | several | - | - | -
L-isoleucine transport via ABC system | ATP [cytosol] + H2O [cytosol] + L-Isoleucine [extracellular space] -> ADP [cytosol] + H+ [cytosol] + L-Isoleucine [cytosol] + Phosphate [cytosol] | several | - | CLOINNGCF_020709385_09305 or CLOINNGCF_020709385_17235 or CLOINNGCF_020709385_17240 or (CLOINNGCF_020709385_05445 and CLOINNGCF_020709385_05450 and CLOINNGCF_020709385_05455 and CLOINNGCF_020709385_05460 and CLOINNGCF_020709385_05465) | -
L isoleucine reversible transport via proton symport | H+ [extracellular space] + L-Isoleucine [extracellular space] -> H+ [cytosol] + L-Isoleucine [cytosol] | several | - | CLOINNGCF_020709385_03405 or CLOINNGCF_020709385_19995 or (CLOINNGCF_020709385_03405 and CLOINNGCF_020709385_03410) | -
Inositol transport in via ABC transport | ATP [cytosol] + H2O [cytosol] + Myo-Inositol [extracellular space] -> ADP [cytosol] + H+ [cytosol] + Myo-Inositol [cytosol] + Phosphate [cytosol] | several | - | CLOINNGCF_020709385_03395 | -
Isethionate transport via ABC system | ATP [cytosol] + H2O [cytosol] + Isethionate [extracellular space] -> ADP [cytosol] + H+ [cytosol] + Isethionate [cytosol] + Phosphate [cytosol] | several | - | CLOINNGCF_020709385_21240 | -
Potassium ABC transporter | ATP [cytosol] + H2O [cytosol] + Potassium [extracellular space] -> ADP [cytosol] + H+ [cytosol] + Potassium [cytosol] + Phosphate [cytosol] | several | 3.6.3.10, 3.6.3.12 | CLOINNGCF_020709385_07615 or (CLOINNGCF_020709385_07620 and CLOINNGCF_020709385_07625) | -
Potassium transport via uniport (facilitated diffusion) | Potassium [extracellular space] <-> Potassium [cytosol] | several | - | CLOINNGCF_020709385_06270 or CLOINNGCF_020709385_07650 or (CLOINNGCF_020709385_07640 and CLOINNGCF_020709385_07645) | -
L-leucine transport via ABC system | ATP [cytosol] + H2O [cytosol] + L-Leucine [extracellular space] -> ADP [cytosol] + H+ [cytosol] + L-Leucine [cytosol] + Phosphate [cytosol] | several | - | CLOINNGCF_020709385_09305 or CLOINNGCF_020709385_17235 or CLOINNGCF_020709385_17240 or (CLOINNGCF_020709385_05445 and CLOINNGCF_020709385_05450 and CLOINNGCF_020709385_05455 and CLOINNGCF_020709385_05460 and CLOINNGCF_020709385_05465) | -
L leucine reversible transport via proton symport | H+ [extracellular space] + L-Leucine [extracellular space] -> H+ [cytosol] + L-Leucine [cytosol] | several | - | CLOINNGCF_020709385_03405 or CLOINNGCF_020709385_19995 or (CLOINNGCF_020709385_03405 and CLOINNGCF_020709385_03410) | -
Tripeptide transport | ATP [cytosol] + H2O [cytosol] + Lysine-glutamine-glycine tripeptide [extracellular space] -> ADP [cytosol] + H+ [cytosol] + Lysine-glutamine-glycine tripeptide [cytosol] + Phosphate [cytosol] | several | - | - | -
MALTHPabc | ATP [cytosol] + H2O [cytosol] + Maltoheptaose [extracellular space] -> ADP [cytosol] + H+ [cytosol] + Maltoheptaose [cytosol] + Phosphate [cytosol] | several | - | CLOINNGCF_020709385_03395 | -
Maltohexaose transport via ABC system | ATP [cytosol] + H2O [cytosol] + Maltohexaose [extracellular space] -> ADP [cytosol] + H+ [cytosol] + Maltohexaose [cytosol] + Phosphate [cytosol] | several | - | CLOINNGCF_020709385_03525 | -
Maltotriose transport via ABC system | ATP [cytosol] + H2O [cytosol] + Maltotriose [extracellular space] -> ADP [cytosol] + H+ [cytosol] + Maltotriose [cytosol] + Phosphate [cytosol] | several | 3.6.3 | CLOINNGCF_020709385_03525 | -
Maltose transport via ABC system | ATP [cytosol] + H2O [cytosol] + Maltose [extracellular space] -> ADP [cytosol] + H+ [cytosol] + Maltose [cytosol] + Phosphate [cytosol] | several | 3.6.3.19 | CLOINNGCF_020709385_03395 or CLOINNGCF_020709385_03510 or CLOINNGCF_020709385_03525 or (CLOINNGCF_020709385_03790 and CLOINNGCF_020709385_03795 and CLOINNGCF_020709385_05985) | -
Maltose transport via PEP:Pyr PTS | Maltose [extracellular space] + Phosphoenolpyruvate [cytosol] -> Maltose 6'-phosphate [cytosol] + Pyruvate [cytosol] | several | - | (CLOINNGCF_020709385_08350 and CLOINNGCF_020709385_10010) or (CLOINNGCF_020709385_01035 and CLOINNGCF_020709385_04095 and CLOINNGCF_020709385_15630) or (CLOINNGCF_020709385_04095 and CLOINNGCF_020709385_15630 and CLOINNGCF_020709385_20525 and CLOINNGCF_020709385_21430) | -
Malate HNa lactate antiporter | 2 H+ [extracellular space] + L-Lactate [cytosol] + L-Malate [extracellular space] + Sodium [cytosol] -> 2 H+ [cytosol] + L-Lactate [extracellular space] + L-Malate [cytosol] + Sodium [extracellular space] | several | - | CLOINNGCF_020709385_20395 | -
Na+/malate symporter | L-Malate [extracellular space] + Sodium [extracellular space] -> L-Malate [periplasm] + Sodium [periplasm] | several | - | - | -
D-mannose transport via PEP:Pyr PTS | D-Mannose [extracellular space] + Phosphoenolpyruvate [cytosol] -> D-Mannose 6-phosphate [cytosol] + Pyruvate [cytosol] | several | - | (CLOINNGCF_020709385_01185 and CLOINNGCF_020709385_17165) or (CLOINNGCF_020709385_05560 and CLOINNGCF_020709385_05890) or (CLOINNGCF_020709385_05590 and CLOINNGCF_020709385_05895) or (CLOINNGCF_020709385_04095 and CLOINNGCF_020709385_14200 and CLOINNGCF_020709385_15630) or (CLOINNGCF_020709385_04095 and CLOINNGCF_020709385_15630 and CLOINNGCF_020709385_21440) or (CLOINNGCF_020709385_04095 and CLOINNGCF_020709385_15630 and CLOINNGCF_020709385_21445) or (CLOINNGCF_020709385_04095 and CLOINNGCF_020709385_15630 and CLOINNGCF_020709385_21450) or (CLOINNGCF_020709385_07260 and CLOINNGCF_020709385_16315 and CLOINNGCF_020709385_16320) or (CLOINNGCF_020709385_04095 and CLOINNGCF_020709385_05895 and CLOINNGCF_020709385_15630 and CLOINNGCF_020709385_20525) or (CLOINNGCF_020709385_08675 and CLOINNGCF_020709385_08680 and CLOINNGCF_020709385_09925 and CLOINNGCF_020709385_14535) or (CLOINNGCF_020709385_13300 and CLOINNGCF_020709385_14435 and CLOINNGCF_020709385_15170 and CLOINNGCF_020709385_20480) or (CLOINNGCF_020709385_21330 and CLOINNGCF_020709385_21335 and CLOINNGCF_020709385_21340 and CLOINNGCF_020709385_21350) | -
L-Methionine S-oxide transport via ABC system | ATP [cytosol] + H2O [cytosol] + L-Methionine Sulfoxide [extracellular space] -> ADP [cytosol] + H+ [cytosol] + L-Methionine Sulfoxide [cytosol] + Phosphate [cytosol] | several | - | CLOINNGCF_020709385_07155 | -
L-Methionine R-oxide transport via ABC system | ATP [cytosol] + H2O [cytosol] + L-methionine-R-sulfoxide [extracellular space] -> ADP [cytosol] + H+ [cytosol] + L-methionine-R-sulfoxide [cytosol] + Phosphate [cytosol] | several | - | CLOINNGCF_020709385_07155 | -
L methionine S oxide transport via ABC system | ATP [cytosol] + H2O [cytosol] + L Methionine S oxide [extracellular space] -> ADP [cytosol] + H+ [cytosol] + L Methionine S oxide [cytosol] + Phosphate [cytosol] | several | - | CLOINNGCF_020709385_07165 or CLOINNGCF_020709385_09305 | -
L-methionine transport via ABC system | ATP [cytosol] + H2O [cytosol] + L-Methionine [extracellular space] -> ADP [cytosol] + H+ [cytosol] + L-Methionine [cytosol] + Phosphate [cytosol] | several | - | CLOINNGCF_020709385_04040 or CLOINNGCF_020709385_07165 or CLOINNGCF_020709385_09305 or CLOINNGCF_020709385_17235 or CLOINNGCF_020709385_17240 or (CLOINNGCF_020709385_04040 and CLOINNGCF_020709385_07155) or (CLOINNGCF_020709385_07160 and CLOINNGCF_020709385_07165) | -
Magnesium transport in/out via permease (no H+) | Magnesium [cytosol] <-> Magnesium [extracellular space] | several | - | CLOINNGCF_020709385_02370 or CLOINNGCF_020709385_07560 or CLOINNGCF_020709385_09540 or CLOINNGCF_020709385_09780 or CLOINNGCF_020709385_12315 | -
Mannitol transport via PEP:Pyr PTS | D-Mannitol [extracellular space] + Phosphoenolpyruvate [cytosol] -> D-Mannitol 1-phosphate [cytosol] + Pyruvate [cytosol] | several | - | CLOINNGCF_020709385_10225 or (CLOINNGCF_020709385_04095 and CLOINNGCF_020709385_15630) or (CLOINNGCF_020709385_04095 and CLOINNGCF_020709385_10225 and CLOINNGCF_020709385_15630) or (CLOINNGCF_020709385_01530 and CLOINNGCF_020709385_04095 and CLOINNGCF_020709385_10230 and CLOINNGCF_020709385_15630) | -
Manganese transport via ABC system | ATP [cytosol] + H2O [cytosol] + Manganese [extracellular space] -> ADP [cytosol] + H+ [cytosol] + Manganese [cytosol] + Phosphate [cytosol] | several | 3.6.3.35 | CLOINNGCF_020709385_00205 or CLOINNGCF_020709385_04225 | -
Methanesulfonate transport via ABC system | ATP [cytosol] + H2O [cytosol] + Methanesulfonate [extracellular space] -> ADP [cytosol] + H+ [cytosol] + Methanesulfonate [cytosol] + Phosphate [cytosol] | several | - | CLOINNGCF_020709385_21240 | -
Sodium proton antiporter (H:NA is 2) | 2 H+ [extracellular space] + Sodium [cytosol] -> 2 H+ [cytosol] + Sodium [extracellular space] | several | - | CLOINNGCF_020709385_09120 | -
Phosphate transport via ABC system | ATP [cytosol] + H2O [cytosol] + Phosphate [extracellular space] -> ADP [cytosol] + H+ [cytosol] + 2 Phosphate [cytosol] | several | 3.6.3.27 | CLOINNGCF_020709385_14095 or CLOINNGCF_020709385_14640 or CLOINNGCF_020709385_17795 or CLOINNGCF_020709385_17800 or CLOINNGCF_020709385_17805 or (CLOINNGCF_020709385_17790 and CLOINNGCF_020709385_17805) | -
Tripeptide Opp3 transport | ATP [cytosol] + H2O [cytosol] + Proline-histidine-glutamine tripeptide [extracellular space] -> ADP [cytosol] + H+ [cytosol] + Phosphate [cytosol] + Proline-histidine-glutamine tripeptide [cytosol] | several | - | CLOINNGCF_020709385_05485 | -
L-proline transport via ABC system | ATP [cytosol] + H2O [cytosol] + L-Proline [extracellular space] -> ADP [cytosol] + H+ [cytosol] + Phosphate [cytosol] + L-Proline [cytosol] | several | - | CLOINNGCF_020709385_09305 or CLOINNGCF_020709385_16215 or CLOINNGCF_020709385_17235 or CLOINNGCF_020709385_17240 or (CLOINNGCF_020709385_08395 and CLOINNGCF_020709385_16220) | -
Putrescine transport via ABC system | ATP [cytosol] + H2O [cytosol] + Putrescine [extracellular space] -> ADP [cytosol] + H+ [cytosol] + Phosphate [cytosol] + Putrescine [cytosol] | several | 3.6.3.31 | CLOINNGCF_020709385_06330 or CLOINNGCF_020709385_20330 or (CLOINNGCF_020709385_15940 and CLOINNGCF_020709385_20230) or (CLOINNGCF_020709385_15940 and CLOINNGCF_020709385_20330) or (CLOINNGCF_020709385_15940 and CLOINNGCF_020709385_15945 and CLOINNGCF_020709385_15950) | -
Raffinose transport in via proton symport | H+ [extracellular space] + Raffinose [extracellular space] -> H+ [cytosol] + Raffinose [cytosol] | several | - | - | -
Riboflavin transport in via proton symport | H+ [extracellular space] + Riboflavin C17H20N4O6 [extracellular space] -> H+ [cytosol] + Riboflavin C17H20N4O6 [cytosol] | several | - | CLOINNGCF_020709385_16010 or (CLOINNGCF_020709385_20285 and CLOINNGCF_020709385_20290 and CLOINNGCF_020709385_20295) | -
Salicin transport via PEP:Pyr PTS | Phosphoenolpyruvate [cytosol] + Salicin [extracellular space] -> Pyruvate [cytosol] + Salicin 6-phosphate [cytosol] | several | - | CLOINNGCF_020709385_08350 or (CLOINNGCF_020709385_04095 and CLOINNGCF_020709385_15630) or (CLOINNGCF_020709385_04095 and CLOINNGCF_020709385_15630 and CLOINNGCF_020709385_20260) | -
Tripeptide transport | ATP [cytosol] + H2O [cytosol] + Serine-glutamine-glycine tripeptide [extracellular space] -> ADP [cytosol] + H+ [cytosol] + Phosphate [cytosol] + Serine-glutamine-glycine tripeptide [cytosol] | several | - | CLOINNGCF_020709385_05485 | -
Siderophore Mediated Iron Acquisition: Staphyloferrin B transport via ABC | ATP [cytosol] + H2O [cytosol] + Iron bound extracellular staphyloferrin A [extracellular space] -> ADP [cytosol] + Fe2+ [cytosol] + H+ [cytosol] + Phosphate [cytosol] + Staphyloferrin A [cytosol] | several | - | CLOINNGCF_020709385_18410 | -
Siderophore Mediated Iron Acquisition: Staphyloferrin A export | ATP [cytosol] + H2O [cytosol] + Staphyloferrin A [cytosol] -> ADP [cytosol] + H+ [cytosol] + Phosphate [cytosol] + Staphyloferrin A [extracellular space] | several | - | CLOINNGCF_020709385_18410 | -
STFRNAt | Staphyloferrin A [cytosol] -> Staphyloferrin A [extracellular space] | several | - | CLOINNGCF_020709385_15975 | -
Sulfate transport in via proton symport | H+ [extracellular space] + Sulfate [extracellular space] -> H+ [cytosol] + Sulfate [cytosol] | several | - | CLOINNGCF_020709385_07665 | -
Spermidine transport via ABC system | ATP [cytosol] + H2O [cytosol] + Spermidine [extracellular space] -> ADP [cytosol] + H+ [cytosol] + Phosphate [cytosol] + Spermidine [cytosol] | several | 3.6.3.31 | CLOINNGCF_020709385_06330 or CLOINNGCF_020709385_15940 or CLOINNGCF_020709385_15950 or (CLOINNGCF_020709385_15940 and CLOINNGCF_020709385_20230) or (CLOINNGCF_020709385_15940 and CLOINNGCF_020709385_20330) | -
Sucrose transport via PEP:Pyr PTS | Phosphoenolpyruvate [cytosol] + Sucrose [extracellular space] -> Pyruvate [cytosol] + Sucrose 6-phosphate [cytosol] | several | - | (CLOINNGCF_020709385_04095 and CLOINNGCF_020709385_15630) or (CLOINNGCF_020709385_04095 and CLOINNGCF_020709385_10335 and CLOINNGCF_020709385_15630) | -
Sulfate transport via ABC system | ATP [cytosol] + H2O [cytosol] + Sulfate [extracellular space] -> ADP [cytosol] + H+ [cytosol] + Phosphate [cytosol] + Sulfate [cytosol] | several | 3.6.3.25 | CLOINNGCF_020709385_06330 or CLOINNGCF_020709385_08740 or CLOINNGCF_020709385_20330 | -
Sulfur diffusion | Sulfur [extracellular space] <-> Sulfur [cytosol] | several | - | none (spontaneous) | -
Trehalose transport via PEP:Pyr PTS | Phosphoenolpyruvate [cytosol] + Trehalose [extracellular space] -> Pyruvate [cytosol] + Alpha,alpha'-Trehalose 6-phosphate [cytosol] | several | 2.7.1.69 | CLOINNGCF_020709385_04095 and CLOINNGCF_020709385_15630 | -
Uracil transport in via proton symport | H+ [extracellular space] + Uracil [extracellular space] -> H+ [cytosol] + Uracil [cytosol] | several | - | CLOINNGCF_020709385_08005 | -
L-valine transport via ABC system | ATP [cytosol] + H2O [cytosol] + L-Valine [extracellular space] -> ADP [cytosol] + H+ [cytosol] + Phosphate [cytosol] + L-Valine [cytosol] | several | - | CLOINNGCF_020709385_09305 or CLOINNGCF_020709385_17235 or CLOINNGCF_020709385_17240 or (CLOINNGCF_020709385_05445 and CLOINNGCF_020709385_05450 and CLOINNGCF_020709385_05455 and CLOINNGCF_020709385_05460 and CLOINNGCF_020709385_05465) | -
L valine reversible transport via proton symport | H+ [extracellular space] + L-Valine [extracellular space] -> H+ [cytosol] + L-Valine [cytosol] | several | - | CLOINNGCF_020709385_03405 or CLOINNGCF_020709385_19995 or (CLOINNGCF_020709385_03405 and CLOINNGCF_020709385_03410) | -
Xanthine transport in via proton symport | H+ [extracellular space] + Xanthine [extracellular space] -> H+ [cytosol] + Xanthine [cytosol] | several | - | CLOINNGCF_020709385_00225 | -
D-xylose transport via ABC system | ATP [cytosol] + H2O [cytosol] + D-Xylose [extracellular space] -> ADP [cytosol] + H+ [cytosol] + Phosphate [cytosol] + D-Xylose [cytosol] | several | - | (CLOINNGCF_020709385_11485 and CLOINNGCF_020709385_11495) or (CLOINNGCF_020709385_15610 and CLOINNGCF_020709385_15615 and CLOINNGCF_020709385_15620) | -
D-xylose transport in via proton symport | H+ [extracellular space] + D-Xylose [extracellular space] -> H+ [cytosol] + D-Xylose [cytosol] | several | - | CLOINNGCF_020709385_03505 | -
Zinc transport via ABC system | ATP [cytosol] + H2O [cytosol] + Zinc [extracellular space] -> ADP [cytosol] + H+ [cytosol] + Phosphate [cytosol] + Zinc [cytosol] | several | 3.6.3.5 | CLOINNGCF_020709385_02335 or CLOINNGCF_020709385_02705 or CLOINNGCF_020709385_07045 or CLOINNGCF_020709385_10190 or CLOINNGCF_020709385_17505 or (CLOINNGCF_020709385_02850 and CLOINNGCF_020709385_07045) or (CLOINNGCF_020709385_10190 and CLOINNGCF_020709385_15600) | -
Facilitated diffusion | Folate [extracellular space] -> Folate [cytosol] | several | - | CLOINNGCF_020709385_20285 and CLOINNGCF_020709385_20290 and CLOINNGCF_020709385_20295 | -
Acetoin transport via ABC system | R Acetoin [extracellular space] + ATP [cytosol] + H2O [cytosol] -> R Acetoin [cytosol] + ADP [cytosol] + H+ [cytosol] + Phosphate [cytosol] | several | - | CLOINNGCF_020709385_02290 or (CLOINNGCF_020709385_01000 and CLOINNGCF_020709385_12220 and CLOINNGCF_020709385_12885) | -
Acetoin efflux  via ABC system | R Acetoin [cytosol] + ATP [cytosol] + H2O [cytosol] -> R Acetoin [extracellular space] + ADP [cytosol] + H+ [cytosol] + Phosphate [cytosol] | several | - | CLOINNGCF_020709385_01000 and CLOINNGCF_020709385_12220 and CLOINNGCF_020709385_12885 | -
Choline transport via ABC system | ATP [cytosol] + Choline [extracellular space] + H2O [cytosol] -> ADP [cytosol] + Choline [cytosol] + H+ [cytosol] + Phosphate [cytosol] | several | - | CLOINNGCF_020709385_01940 or CLOINNGCF_020709385_16215 or (CLOINNGCF_020709385_16215 and CLOINNGCF_020709385_20870 and CLOINNGCF_020709385_20875) | -
T00114b | ATP [cytosol] + Choline [cytosol] + H2O [cytosol] -> ADP [cytosol] + Choline [extracellular space] + H+ [cytosol] + Phosphate [cytosol] | several | - | - | -
Cobalt (Co+2) transport via diffusion (extracellular to cytoplasm) | Co2+ [cytosol] <-> Co2+ [extracellular space] | several | - | CLOINNGCF_020709385_02370 or CLOINNGCF_020709385_07560 or CLOINNGCF_020709385_09540 | -
Cobalt transport via ABC system | ATP [cytosol] + Co2+ [extracellular space] + H2O [cytosol] -> ADP [cytosol] + Co2+ [cytosol] + H+ [cytosol] + Phosphate [cytosol] | several | - | CLOINNGCF_020709385_03945 or (CLOINNGCF_020709385_10190 and CLOINNGCF_020709385_15600) or (CLOINNGCF_020709385_20285 and CLOINNGCF_020709385_20290 and CLOINNGCF_020709385_20295) | -
Copper transport via ABC system | ATP [cytosol] + Copper [extracellular space] + H2O [cytosol] -> ADP [cytosol] + Copper [cytosol] + H+ [cytosol] + Phosphate [cytosol] | several | 3.6.3.4 | CLOINNGCF_020709385_03650 or CLOINNGCF_020709385_21485 | -
Copper export via ATPase | ATP [cytosol] + Copper [cytosol] + H2O [cytosol] -> ADP [cytosol] + Copper [extracellular space] + H+ [cytosol] + Phosphate [cytosol] | several | 3.6.3.4 | CLOINNGCF_020709385_06405 or CLOINNGCF_020709385_21485 | -
D-methionine transport via ABC system | ATP [cytosol] + H2O [cytosol] + D-Methionine [extracellular space] -> ADP [cytosol] + H+ [cytosol] + D-Methionine [cytosol] + Phosphate [cytosol] | several | - | CLOINNGCF_020709385_04040 or CLOINNGCF_020709385_07165 or CLOINNGCF_020709385_09305 or (CLOINNGCF_020709385_04025 and CLOINNGCF_020709385_07155) or (CLOINNGCF_020709385_04040 and CLOINNGCF_020709385_07155) or (CLOINNGCF_020709385_07160 and CLOINNGCF_020709385_07165) | -
Methionine antiporter | H+ [extracellular space] + D-Methionine [cytosol] -> H+ [cytosol] + D-Methionine [extracellular space] | several | - | CLOINNGCF_020709385_13220 | -
Nickel transport via ABC system | ATP [cytosol] + H2O [cytosol] + Nickel [extracellular space] -> ADP [cytosol] + H+ [cytosol] + Nickel [cytosol] + Phosphate [cytosol] | several | 3.6.3.24 | CLOINNGCF_020709385_02705 or CLOINNGCF_020709385_04025 or CLOINNGCF_020709385_10190 or (CLOINNGCF_020709385_10190 and CLOINNGCF_020709385_15600) | -
Nickel transport in/out via permease(noH+) | Nickel [cytosol] <-> Nickel [extracellular space] | several | - | CLOINNGCF_020709385_07560 | -
D-ribose transport via ABC system | ATP [cytosol] + H2O [cytosol] + D-Ribose [extracellular space] -> ADP [cytosol] + H+ [cytosol] + Phosphate [cytosol] + D-Ribose [cytosol] | several | 3.6.3.17 | CLOINNGCF_020709385_02850 or CLOINNGCF_020709385_03395 or CLOINNGCF_020709385_11495 or (CLOINNGCF_020709385_08385 and CLOINNGCF_020709385_11495) or (CLOINNGCF_020709385_11490 and CLOINNGCF_020709385_11495) or (CLOINNGCF_020709385_03790 and CLOINNGCF_020709385_03795 and CLOINNGCF_020709385_05985) or (CLOINNGCF_020709385_05970 and CLOINNGCF_020709385_11485 and CLOINNGCF_020709385_11495) | -
D ribose transport out via ABC system | ATP [cytosol] + H2O [cytosol] + D-Ribose [cytosol] -> ADP [cytosol] + H+ [cytosol] + Phosphate [cytosol] + D-Ribose [extracellular space] | several | - | CLOINNGCF_020709385_08385 and CLOINNGCF_020709385_11495 | -
Boundary reactions, extracellular space, both ways: 4-Hydroxy-benzyl alcohol; L Arabinitol.
Boundary reactions, cytosol, both ways: Hydrogen.

Genes: CLOINNGCF_020709385_10335, CLOINNGCF_020709385_04095, CLOINNGCF_020709385_15630, CLOINNGCF_020709385_20525, CLOINNGCF_020709385_02290, CLOINNGCF_020709385_01000, CLOINNGCF_020709385_12220, CLOINNGCF_020709385_12885, CLOINNGCF_020709385_09305, CLOINNGCF_020709385_17235, CLOINNGCF_020709385_17240, CLOINNGCF_020709385_05445, CLOINNGCF_020709385_05450, CLOINNGCF_020709385_05455, CLOINNGCF_020709385_05460, CLOINNGCF_020709385_05465, CLOINNGCF_020709385_08350, CLOINNGCF_020709385_20260, CLOINNGCF_020709385_03790, CLOINNGCF_020709385_03795, CLOINNGCF_020709385_03505, CLOINNGCF_020709385_01210, CLOINNGCF_020709385_01215, CLOINNGCF_020709385_09300, CLOINNGCF_020709385_21405, CLOINNGCF_020709385_17200, CLOINNGCF_020709385_20285, CLOINNGCF_020709385_20290, CLOINNGCF_020709385_20295, CLOINNGCF_020709385_08010, CLOINNGCF_020709385_02335, CLOINNGCF_020709385_01940, CLOINNGCF_020709385_16215, CLOINNGCF_020709385_20870, CLOINNGCF_020709385_20875, CLOINNGCF_020709385_02370, CLOINNGCF_020709385_07560, CLOINNGCF_020709385_09540, CLOINNGCF_020709385_03945, CLOINNGCF_020709385_10190, CLOINNGCF_020709385_15600, CLOINNGCF_020709385_12430, CLOINNGCF_020709385_03650, CLOINNGCF_020709385_21485, CLOINNGCF_020709385_06405, CLOINNGCF_020709385_02355, CLOINNGCF_020709385_12755, CLOINNGCF_020709385_05475, CLOINNGCF_020709385_05480, CLOINNGCF_020709385_05485, CLOINNGCF_020709385_05545, CLOINNGCF_020709385_02740, CLOINNGCF_020709385_05250, CLOINNGCF_020709385_07215, CLOINNGCF_020709385_18410, CLOINNGCF_020709385_21460, CLOINNGCF_020709385_07220, CLOINNGCF_020709385_00205, CLOINNGCF_020709385_00210, CLOINNGCF_020709385_00215, CLOINNGCF_020709385_20330, CLOINNGCF_020709385_03200, CLOINNGCF_020709385_09635, CLOINNGCF_020709385_10895, CLOINNGCF_020709385_01185, CLOINNGCF_020709385_17165, CLOINNGCF_020709385_05890, CLOINNGCF_020709385_05895, CLOINNGCF_020709385_15105, CLOINNGCF_020709385_15110, CLOINNGCF_020709385_03205, CLOINNGCF_020709385_06675, CLOINNGCF_020709385_21440, CLOINNGCF_020709385_21445, CLOINNGCF_020709385_21450, CLOINNGCF_020709385_07260, CLOINNGCF_020709385_16315, CLOINNGCF_020709385_16320, CLOINNGCF_020709385_08675, CLOINNGCF_020709385_08680, CLOINNGCF_020709385_09925, CLOINNGCF_020709385_14535, CLOINNGCF_020709385_13300, CLOINNGCF_020709385_14435, CLOINNGCF_020709385_15170, CLOINNGCF_020709385_20480, CLOINNGCF_020709385_21330, CLOINNGCF_020709385_21335, CLOINNGCF_020709385_21340, CLOINNGCF_020709385_21350, CLOINNGCF_020709385_14540, CLOINNGCF_020709385_20590, CLOINNGCF_020709385_20600, CLOINNGCF_020709385_00975, CLOINNGCF_020709385_06865, CLOINNGCF_020709385_14680, CLOINNGCF_020709385_01400, CLOINNGCF_020709385_06080, CLOINNGCF_020709385_06870, CLOINNGCF_020709385_06090, CLOINNGCF_020709385_03395, CLOINNGCF_020709385_05985, CLOINNGCF_020709385_10325, CLOINNGCF_020709385_12370, CLOINNGCF_020709385_21370, CLOINNGCF_020709385_10010, CLOINNGCF_020709385_21430, CLOINNGCF_020709385_20305, CLOINNGCF_020709385_15605, CLOINNGCF_020709385_03405, CLOINNGCF_020709385_19995, CLOINNGCF_020709385_03410, CLOINNGCF_020709385_21240, CLOINNGCF_020709385_07615, CLOINNGCF_020709385_07620, CLOINNGCF_020709385_07625, CLOINNGCF_020709385_06270, CLOINNGCF_020709385_07650, CLOINNGCF_020709385_07640, CLOINNGCF_020709385_07645, CLOINNGCF_020709385_03525, CLOINNGCF_020709385_03510, CLOINNGCF_020709385_01035, CLOINNGCF_020709385_20395, CLOINNGCF_020709385_05560, CLOINNGCF_020709385_05590, CLOINNGCF_020709385_14200, CLOINNGCF_020709385_04040, CLOINNGCF_020709385_07165, CLOINNGCF_020709385_04025, CLOINNGCF_020709385_07155, CLOINNGCF_020709385_07160, CLOINNGCF_020709385_13220, CLOINNGCF_020709385_09780, CLOINNGCF_020709385_12315, CLOINNGCF_020709385_10225, CLOINNGCF_020709385_01530, CLOINNGCF_020709385_10230, CLOINNGCF_020709385_04225, CLOINNGCF_020709385_09120, CLOINNGCF_020709385_02705, CLOINNGCF_020709385_14095, CLOINNGCF_020709385_14640, CLOINNGCF_020709385_17795, CLOINNGCF_020709385_17800, CLOINNGCF_020709385_17805, CLOINNGCF_020709385_17790, CLOINNGCF_020709385_08395, CLOINNGCF_020709385_16220, CLOINNGCF_020709385_06330, CLOINNGCF_020709385_15940, CLOINNGCF_020709385_20230, CLOINNGCF_020709385_15945, CLOINNGCF_020709385_15950, CLOINNGCF_020709385_16010, CLOINNGCF_020709385_02850, CLOINNGCF_020709385_11495, CLOINNGCF_020709385_08385, CLOINNGCF_020709385_11490, CLOINNGCF_020709385_05970, CLOINNGCF_020709385_11485, CLOINNGCF_020709385_07665, CLOINNGCF_020709385_15975, CLOINNGCF_020709385_08740, CLOINNGCF_020709385_08005, CLOINNGCF_020709385_00225, CLOINNGCF_020709385_15610, CLOINNGCF_020709385_15615, CLOINNGCF_020709385_15620, CLOINNGCF_020709385_07045, CLOINNGCF_020709385_17505